# De Novo Triacylglycerol Biosynthesis TG(22:1(13Z)/18:4(6Z,9Z,12Z,15Z)/20:3(8Z,11Z,14Z)) (PW163402)

Organism: Bos taurus
Category: Metabolic
Propagated by homology from PW037752

## Reactions among these elements
1. Dihydroxyacetone phosphate + NADH => Glycerol 3-phosphate + NAD; catalysed by Glycerol-3-phosphate dehydrogenase [NAD(+)], cytoplasmic (GPD1)
2. Erucoyl-CoA + Glycerol 3-phosphate => Coenzyme A + LysoPA(22:1(13Z)/0:0); catalysed by Glycerol-3-phosphate acyltransferase (GNPAT)
3. LysoPA(22:1(13Z)/0:0) + Stearidonoyl-CoA => Coenzyme A + PA(22:1(13Z)/18:4(6Z,9Z,12Z,15Z)); catalysed by 1-Acyl-sn-glycerol-3-phosphate acyltransferase
4. PA(22:1(13Z)/18:4(6Z,9Z,12Z,15Z)) + Water => DG(22:1(13Z)/18:4(6Z,9Z,12Z,15Z)/0:0) + Phosphate; catalysed by Phosphatidate phosphatase
5. DG(22:1(13Z)/18:4(6Z,9Z,12Z,15Z)/0:0) + Dihomo-γ-Linolenoyl-CoA => TG(22:1(13Z)/18:4(6Z,9Z,12Z,15Z)/20:3(8Z,11Z,14Z)) + Coenzyme A; catalysed by Diacylglycerol O-acyltransferase

## Proteins
Glycerol-3-phosphate dehydrogenase [NAD(+)], cytoplasmic (GPD1, Q5EA88)

## Metabolites
Coenzyme A; DG(22:1(13Z)/18:4(6Z,9Z,12Z,15Z)/0:0); Dihomo-γ-Linolenoyl-CoA; Dihydroxyacetone phosphate; Erucoyl-CoA; Glycerol 3-phosphate; Hydrogen Ion; LysoPA(22:1(13Z)/0:0); NAD; NADH; PA(22:1(13Z)/18:4(6Z,9Z,12Z,15Z)); Phosphate; Stearidonoyl-CoA; TG(22:1(13Z)/18:4(6Z,9Z,12Z,15Z)/20:3(8Z,11Z,14Z)); Water

## Description
A triglyceride (TG, triacylglycerol, TAG, or triacylglyceride) is an ester derived from glycerol and three fatty acids. Triglycerides are the main constituents of body fat in humans and other animals, as well as vegetable fat. They are also present in the blood to enable the bidirectional transference of adipose fat and blood glucose from the liver, and are a major component of human skin oils. (Wikipedia) De novo biosynthesis of triglycerides is also known as the phosphatidic acid pathway, and it is mainly associated with the liver and adipose tissue. All membrane-localized enzymes are coloured dark green in the image. First, dihydroxyacetone phosphate (or glycerone phosphate) from glycolysis is used by the cytosolic enzyme glycerol-3-phosphate dehydrogenase [NAD(+)] to synthesize sn-glycerol 3-phosphate. Second, the mitochondrial outer membrane enzyme glycerol-3-phosphate acyltransferase esterifies an acyl-group to the sn-1 position of sn-glycerol 3-phosphate to form 1-acyl-sn-glycerol 3-phosphate (lysophosphatidic acid or LPA). The next three steps are localized to the endoplasmic reticulum membrane. The enzyme 1-acyl-sn-glycerol-3-phosphate acyltransferase converts LPA into phosphatidic acid (1,2-diacyl-sn-glycerol 3-phosphate) by esterifying an acyl-group to the sn-2 position of the glycerol backbone. Next, magnesium-dependent phosphatidate phosphatase catalyzes the conversion of phosphatidic acid into diacylglycerol. Last, the enzyme diacylglycerol O-acyltransferase synthesizes triacylglycerol from diacylglycerol and a fatty acyl-CoA.